# Cardiolipin Biosynthesis CL(a-13:0/i-19:0/a-25:0/i-19:0) (SMP0047616, PW048522)

Organism: Homo sapiens
Category: Disease

## Summary
Cardiolipin (CL) is an important component of the inner mitochondrial membrane where it constitutes about 20% of the total lipid composition. It is essential for the optimal function of numerous enzymes that are involved in mitochondrial energy metabolism. (Wikipedia) Cardiolipin biosynthesis occurs mainly in the mitochondria, but there also exists an alternative synthesis route for CDP-diacylglycerol that takes place in the endoplasmic reticulum. This second route may supplement this pathway. All membrane-localized enzymes are coloured dark green in the image. First, dihydroxyacetone phosphate (or glycerone phosphate) from glycolysis is used by the cytosolic enzyme glycerol-3-phosphate dehydrogenase [NAD(+)] to synthesize sn-glycerol 3-phosphate. Second, the mitochondrial outer membrane enzyme glycerol-3-phosphate acyltransferase esterifies an acyl-group to the sn-1 position of sn-glycerol 3-phosphate to form 1-acyl-sn-glycerol 3-phosphate (lysophosphatidic acid or LPA). Third, the enzyme 1-acyl-sn-glycerol-3-phosphate acyltransferase converts LPA into phosphatidic acid (PA or 1,2-diacyl-sn-glycerol 3-phosphate) by esterifying an acyl-group to the sn-2 position of the glycerol backbone. PA is then transferred to the inner mitochondrial membrane to continue cardiolipin synthesis. Fourth, magnesium-dependent phosphatidate cytidylyltransferase catalyzes the conversion of PA into CDP-diacylglycerol. Fifth, CDP-diacylglycerol--glycerol-3-phosphate 3-phosphatidyltransferase synthesizes phosphatidylglycerophosphate (PGP). Sixth, phosphatidylglycerophosphatase and protein-tyrosine phosphatase dephosphorylates PGP to form phosphatidylglycerol (PG). Last, cardiolipin synthase catalyzes the synthesis of cardiolipin by transferring a phosphatidyl group from a second CDP-diacylglycerol to PG. It requires a divalent metal cation cofactor. Newly synthesized cardiolipins undergo remodeling, a process carried out by the enzyme tafazzin. A mutated tafazzin gene disrupts this post-synthetic remodeling and causes Barth syndrome (BTHS), an X-linked human disease (PMID: 16973164). BTHS patients seem to lack acyl specificity and consequently, many potential cardiolipin species can exist (PMID: 16226238).

## Proteins
Phosphatidate cytidylyltransferase 2 (CDS2, O95674); Cardiolipin synthase (CRLS1, Q9UJA2); CDP-diacylglycerol--glycerol-3-phosphate 3-phosphatidyltransferase, mitochondrial (PGS1, Q32NB8); Glycerol-3-phosphate acyltransferase 1, mitochondrial (GPAM, Q9HCL2); Glycerol-3-phosphate dehydrogenase [NAD(+)], cytoplasmic (GPD1, P21695); Phosphatidylglycerophosphatase and protein-tyrosine phosphatase 1 (PTPMT1, Q8WUK0); 1-acyl-sn-glycerol-3-phosphate acyltransferase epsilon (AGPAT5, Q9NUQ2)

## Metabolites
Anteisotridecanoyl-CoA; CDP-DG(a-13:0/i-19:0); CDP-DG(a-25:0/i-19:0); CL(a-13:0/i-19:0/a-25:0/i-19:0); Coenzyme A; Cytidine monophosphate; Cytidine triphosphate; Dihydroxyacetone phosphate; Glycerol 3-phosphate; Hydrogen Ion; Isononadecanoyl-CoA; LPA(a-13:0/0:0); NAD; NADH; PA(a-13:0/i-19:0); PG(a-13:0/i-19:0); PGP(a-13:0/i-19:0); Phosphate; Pyrophosphate; Water

## Reactions and transport
1. NADH + Dihydroxyacetone phosphate + Hydrogen Ion => NAD + Glycerol 3-phosphate; catalyst: Glycerol-3-phosphate dehydrogenase [NAD(+)], cytoplasmic (GPD1)
2. Anteisotridecanoyl-CoA + Glycerol 3-phosphate => Coenzyme A + LPA(a-13:0/0:0); catalyst: Glycerol-3-phosphate acyltransferase 1, mitochondrial (GPAM)
3. LPA(a-13:0/0:0) + Isononadecanoyl-CoA => Coenzyme A + PA(a-13:0/i-19:0); catalyst: 1-acyl-sn-glycerol-3-phosphate acyltransferase epsilon (AGPAT5)
4. Cytidine triphosphate + PA(a-13:0/i-19:0) => CDP-DG(a-13:0/i-19:0) + Pyrophosphate; catalyst: Phosphatidate cytidylyltransferase 2 (CDS2); EC 2.7.7.41
5. CDP-DG(a-13:0/i-19:0) + Glycerol 3-phosphate => Cytidine monophosphate + PGP(a-13:0/i-19:0); catalyst: CDP-diacylglycerol--glycerol-3-phosphate 3-phosphatidyltransferase, mitochondrial (PGS1); EC 2.7.8.5
6. Water + PGP(a-13:0/i-19:0) => PG(a-13:0/i-19:0) + Phosphate; catalyst: Phosphatidylglycerophosphatase and protein-tyrosine phosphatase 1 (PTPMT1)
7. PG(a-13:0/i-19:0) + CDP-DG(a-25:0/i-19:0) => Cytidine monophosphate + CL(a-13:0/i-19:0/a-25:0/i-19:0); catalyst: Cardiolipin synthase (CRLS1)

## Linked pathways
Glycolysis via Dihydroxyacetone phosphate

## References
PMID 16678169, PMID 21173190, PMID 22409430, PMID 18238778, PMID 16460752, PMID 24549054, PMID 7772607, PMID 14702039, PMID 17974005